One subsystem of ecModel_batch (SysBioChalmers/EnzymeConstrained_humanModels), a genome-scale metabolic model of Homo sapiens: 2143 reactions and 16 genes (part 7 of 8).

reaction | equation | compartment | EC | gene rule | PMID
Exchange of PheGlnPhe | Phenylalanyl-Glutaminyl-Phenylalanine [extracellular] → Phenylalanyl-Glutaminyl-Phenylalanine [boundary] | several | - | - | -
Exchange of PheGlnPhe (reversible) | Phenylalanyl-Glutaminyl-Phenylalanine [boundary] → Phenylalanyl-Glutaminyl-Phenylalanine [extracellular] | several | - | - | -
Exchange of PheLeu | Phenylalanyl-Leucine [extracellular] → Phenylalanyl-Leucine [boundary] | several | - | - | -
Exchange of PheLeu (reversible) | Phenylalanyl-Leucine [boundary] → Phenylalanyl-Leucine [extracellular] | several | - | - | -
Exchange of PheLeuAsp | Phenylalanyl-Leucyl-Aspartate [extracellular] → Phenylalanyl-Leucyl-Aspartate [boundary] | several | - | - | -
Exchange of PheLeuAsp (reversible) | Phenylalanyl-Leucyl-Aspartate [boundary] → Phenylalanyl-Leucyl-Aspartate [extracellular] | several | - | - | -
Exchange of PheLeuHis | Phenylalanyl-Leucyl-Histidine [extracellular] → Phenylalanyl-Leucyl-Histidine [boundary] | several | - | - | -
Exchange of PheLeuHis (reversible) | Phenylalanyl-Leucyl-Histidine [boundary] → Phenylalanyl-Leucyl-Histidine [extracellular] | several | - | - | -
Exchange of PheLysAla | Phenylalanyl-Lysyl-Alanine [extracellular] → Phenylalanyl-Lysyl-Alanine [boundary] | several | - | - | -
Exchange of PheLysAla (reversible) | Phenylalanyl-Lysyl-Alanine [boundary] → Phenylalanyl-Lysyl-Alanine [extracellular] | several | - | - | -
Exchange of PheLysPro | Phenylalanyl-Lysyl-Proline [extracellular] → Phenylalanyl-Lysyl-Proline [boundary] | several | - | - | -
Exchange of PheLysPro (reversible) | Phenylalanyl-Lysyl-Proline [boundary] → Phenylalanyl-Lysyl-Proline [extracellular] | several | - | - | -
Exchange of PhePhe | Phenylalanyl-Phenylalanine [extracellular] → Phenylalanyl-Phenylalanine [boundary] | several | - | - | -
Exchange of PhePhe (reversible) | Phenylalanyl-Phenylalanine [boundary] → Phenylalanyl-Phenylalanine [extracellular] | several | - | - | -
Exchange of PhePheAsn | Phenylalanyl-Phenylalaninyl-Asparagine [extracellular] → Phenylalanyl-Phenylalaninyl-Asparagine [boundary] | several | - | - | -
Exchange of PhePheAsn (reversible) | Phenylalanyl-Phenylalaninyl-Asparagine [boundary] → Phenylalanyl-Phenylalaninyl-Asparagine [extracellular] | several | - | - | -
Exchange of PhePheThr | Phenylalanyl-Phenylalaninyl-Threonine [extracellular] → Phenylalanyl-Phenylalaninyl-Threonine [boundary] | several | - | - | -
Exchange of PhePheThr (reversible) | Phenylalanyl-Phenylalaninyl-Threonine [boundary] → Phenylalanyl-Phenylalaninyl-Threonine [extracellular] | several | - | - | -
Exchange of PheProArg | Phenylalanyl-Prolyl-Arginine [extracellular] → Phenylalanyl-Prolyl-Arginine [boundary] | several | - | - | -
Exchange of PheProArg (reversible) | Phenylalanyl-Prolyl-Arginine [boundary] → Phenylalanyl-Prolyl-Arginine [extracellular] | several | - | - | -
Exchange of PheSerTrp | Phenylalanyl-Seryl-Tryptophan [extracellular] → Phenylalanyl-Seryl-Tryptophan [boundary] | several | - | - | -
Exchange of PheSerTrp (reversible) | Phenylalanyl-Seryl-Tryptophan [boundary] → Phenylalanyl-Seryl-Tryptophan [extracellular] | several | - | - | -
Exchange of PheThrLys | Phenylalanyl-Threonyl-Lysine [extracellular] → Phenylalanyl-Threonyl-Lysine [boundary] | several | - | - | -
Exchange of PheThrLys (reversible) | Phenylalanyl-Threonyl-Lysine [boundary] → Phenylalanyl-Threonyl-Lysine [extracellular] | several | - | - | -
Exchange of PheTrpLeu | Phenylalanyl-Tryptophanyl-Leucine [extracellular] → Phenylalanyl-Tryptophanyl-Leucine [boundary] | several | - | - | -
Exchange of PheTrpLeu (reversible) | Phenylalanyl-Tryptophanyl-Leucine [boundary] → Phenylalanyl-Tryptophanyl-Leucine [extracellular] | several | - | - | -
Exchange of Phetyr | Phenylalanyl-Tyrosine [extracellular] → Phenylalanyl-Tyrosine [boundary] | several | - | - | -
Exchange of Phetyr (reversible) | Phenylalanyl-Tyrosine [boundary] → Phenylalanyl-Tyrosine [extracellular] | several | - | - | -
Exchange of PhetyrGln | Phenylalanyl-Tyrosinyl-Glutamine [extracellular] → Phenylalanyl-Tyrosinyl-Glutamine [boundary] | several | - | - | -
Exchange of PhetyrGln (reversible) | Phenylalanyl-Tyrosinyl-Glutamine [boundary] → Phenylalanyl-Tyrosinyl-Glutamine [extracellular] | several | - | - | -
Exchange of PhetyrLys | Phenylalanyl-Tyrosinyl-Lysine [extracellular] → Phenylalanyl-Tyrosinyl-Lysine [boundary] | several | - | - | -
Exchange of PhetyrLys (reversible) | Phenylalanyl-Tyrosinyl-Lysine [boundary] → Phenylalanyl-Tyrosinyl-Lysine [extracellular] | several | - | - | -
Exchange of ProArgAsp | Prolyl-Arginyl-Aspartate [extracellular] → Prolyl-Arginyl-Aspartate [boundary] | several | - | - | -
Exchange of ProArgAsp (reversible) | Prolyl-Arginyl-Aspartate [boundary] → Prolyl-Arginyl-Aspartate [extracellular] | several | - | - | -
Exchange of ProArgCys | Prolyl-Arginyl-Cysteine [extracellular] → Prolyl-Arginyl-Cysteine [boundary] | several | - | - | -
Exchange of ProArgCys (reversible) | Prolyl-Arginyl-Cysteine [boundary] → Prolyl-Arginyl-Cysteine [extracellular] | several | - | - | -
Exchange of ProAsnCys | Prolyl-Asparaginyl-Cysteine [extracellular] → Prolyl-Asparaginyl-Cysteine [boundary] | several | - | - | -
Exchange of ProAsnCys (reversible) | Prolyl-Asparaginyl-Cysteine [boundary] → Prolyl-Asparaginyl-Cysteine [extracellular] | several | - | - | -
Exchange of ProCys | Prolyl-Cysteine [extracellular] → Prolyl-Cysteine [boundary] | several | - | - | -
Exchange of ProCys (reversible) | Prolyl-Cysteine [boundary] → Prolyl-Cysteine [extracellular] | several | - | - | -
Exchange of ProGlnPro | Prolyl-Glutaminyl-Proline [extracellular] → Prolyl-Glutaminyl-Proline [boundary] | several | - | - | -
Exchange of ProGlnPro (reversible) | Prolyl-Glutaminyl-Proline [boundary] → Prolyl-Glutaminyl-Proline [extracellular] | several | - | - | -
Exchange of ProGluLys | Prolyl-Glutamatsyl-Lysine [extracellular] → Prolyl-Glutamatsyl-Lysine [boundary] | several | - | - | -
Exchange of ProGluLys (reversible) | Prolyl-Glutamatsyl-Lysine [boundary] → Prolyl-Glutamatsyl-Lysine [extracellular] | several | - | - | -
Exchange of ProHis | Prolyl-Histidine [extracellular] → Prolyl-Histidine [boundary] | several | - | - | -
Exchange of ProHis (reversible) | Prolyl-Histidine [boundary] → Prolyl-Histidine [extracellular] | several | - | - | -
Exchange of ProHistyr | Prolyl-Histidyl-Tyrosine [extracellular] → Prolyl-Histidyl-Tyrosine [boundary] | several | - | - | -
Exchange of ProHistyr (reversible) | Prolyl-Histidyl-Tyrosine [boundary] → Prolyl-Histidyl-Tyrosine [extracellular] | several | - | - | -
Exchange of ProLeuArg | Prolyl-Leucyl-Arginine [extracellular] → Prolyl-Leucyl-Arginine [boundary] | several | - | - | -
Exchange of ProLeuArg (reversible) | Prolyl-Leucyl-Arginine [boundary] → Prolyl-Leucyl-Arginine [extracellular] | several | - | - | -
Exchange of ProLysPro | Prolyl-Lysyl-Proline [extracellular] → Prolyl-Lysyl-Proline [boundary] | several | - | - | -
Exchange of ProLysPro (reversible) | Prolyl-Lysyl-Proline [boundary] → Prolyl-Lysyl-Proline [extracellular] | several | - | - | -
Exchange of ProPhe | Prolyl-Phenylalanine [extracellular] → Prolyl-Phenylalanine [boundary] | several | - | - | -
Exchange of ProPhe (reversible) | Prolyl-Phenylalanine [boundary] → Prolyl-Phenylalanine [extracellular] | several | - | - | -
Exchange of ProProArg | Prolyl-Prolyl-Arginine [extracellular] → Prolyl-Prolyl-Arginine [boundary] | several | - | - | -
Exchange of ProProArg (reversible) | Prolyl-Prolyl-Arginine [boundary] → Prolyl-Prolyl-Arginine [extracellular] | several | - | - | -
Exchange of ProProPro | Prolyl-Prolyl-Proline [extracellular] → Prolyl-Prolyl-Proline [boundary] | several | - | - | -
Exchange of ProProPro (reversible) | Prolyl-Prolyl-Proline [boundary] → Prolyl-Prolyl-Proline [extracellular] | several | - | - | -
Exchange of ProTrpLys | Prolyl-Tryptophanyl-Lysine [extracellular] → Prolyl-Tryptophanyl-Lysine [boundary] | several | - | - | -
Exchange of ProTrpLys (reversible) | Prolyl-Tryptophanyl-Lysine [boundary] → Prolyl-Tryptophanyl-Lysine [extracellular] | several | - | - | -
Exchange of ProTrpThr | Prolyl-Tryptophanyl-Threonine [extracellular] → Prolyl-Tryptophanyl-Threonine [boundary] | several | - | - | -
Exchange of ProTrpThr (reversible) | Prolyl-Tryptophanyl-Threonine [boundary] → Prolyl-Tryptophanyl-Threonine [extracellular] | several | - | - | -
Exchange of ProValGln | Prolyl-Valyl-Glutamine [extracellular] → Prolyl-Valyl-Glutamine [boundary] | several | - | - | -
Exchange of ProValGln (reversible) | Prolyl-Valyl-Glutamine [boundary] → Prolyl-Valyl-Glutamine [extracellular] | several | - | - | -
Exchange of SerArgAla | Seryl-Arginyl-Alanine [extracellular] → Seryl-Arginyl-Alanine [boundary] | several | - | - | -
Exchange of SerArgAla (reversible) | Seryl-Arginyl-Alanine [boundary] → Seryl-Arginyl-Alanine [extracellular] | several | - | - | -
Exchange of SerArgTrp | Seryl-Arginyl-Tryptophan [extracellular] → Seryl-Arginyl-Tryptophan [boundary] | several | - | - | -
Exchange of SerArgTrp (reversible) | Seryl-Arginyl-Tryptophan [boundary] → Seryl-Arginyl-Tryptophan [extracellular] | several | - | - | -
Exchange of SerCysArg | Seryl-Cysteinyl-Arginine [extracellular] → Seryl-Cysteinyl-Arginine [boundary] | several | - | - | -
Exchange of SerCysArg (reversible) | Seryl-Cysteinyl-Arginine [boundary] → Seryl-Cysteinyl-Arginine [extracellular] | several | - | - | -
Exchange of SerGlyGlu | Seryl-Glycyl-Glutamate [extracellular] → Seryl-Glycyl-Glutamate [boundary] | several | - | - | -
Exchange of SerGlyGlu (reversible) | Seryl-Glycyl-Glutamate [boundary] → Seryl-Glycyl-Glutamate [extracellular] | several | - | - | -
Exchange of SerLysHis | Seryl-Lysyl-Histidine [extracellular] → Seryl-Lysyl-Histidine [boundary] | several | - | - | -
Exchange of SerLysHis (reversible) | Seryl-Lysyl-Histidine [boundary] → Seryl-Lysyl-Histidine [extracellular] | several | - | - | -
Exchange of SerPheLys | Seryl-Phenylalanyl-Lysine [extracellular] → Seryl-Phenylalanyl-Lysine [boundary] | several | - | - | -
Exchange of SerPheLys (reversible) | Seryl-Phenylalanyl-Lysine [boundary] → Seryl-Phenylalanyl-Lysine [extracellular] | several | - | - | -
Exchange of SerTrpHis | Seryl-Tryptophanyl-Histidine [extracellular] → Seryl-Tryptophanyl-Histidine [boundary] | several | - | - | -
Exchange of SerTrpHis (reversible) | Seryl-Tryptophanyl-Histidine [boundary] → Seryl-Tryptophanyl-Histidine [extracellular] | several | - | - | -
Exchange of ThrArgtyr | Threonyl-Arginyl-Tyrosine [extracellular] → Threonyl-Arginyl-Tyrosine [boundary] | several | - | - | -
Exchange of ThrArgtyr (reversible) | Threonyl-Arginyl-Tyrosine [boundary] → Threonyl-Arginyl-Tyrosine [extracellular] | several | - | - | -
Exchange of ThrAsntyr | Threonyl-Asparaginyl-Tyrosine [extracellular] → Threonyl-Asparaginyl-Tyrosine [boundary] | several | - | - | -
Exchange of ThrAsntyr (reversible) | Threonyl-Asparaginyl-Tyrosine [boundary] → Threonyl-Asparaginyl-Tyrosine [extracellular] | several | - | - | -
Exchange of ThrGlnGlu | Threonyl-Glutaminyl-Glutamate [extracellular] → Threonyl-Glutaminyl-Glutamate [boundary] | several | - | - | -
Exchange of ThrGlnGlu (reversible) | Threonyl-Glutaminyl-Glutamate [boundary] → Threonyl-Glutaminyl-Glutamate [extracellular] | several | - | - | -
Exchange of ThrGlntyr | Threonyl-Glutaminyl-Tyrosine [extracellular] → Threonyl-Glutaminyl-Tyrosine [boundary] | several | - | - | -
Exchange of ThrGlntyr (reversible) | Threonyl-Glutaminyl-Tyrosine [boundary] → Threonyl-Glutaminyl-Tyrosine [extracellular] | several | - | - | -
Exchange of ThrHisHis | Threonyl-Histidinyl-Histidine [extracellular] → Threonyl-Histidinyl-Histidine [boundary] | several | - | - | -
Exchange of ThrHisHis (reversible) | Threonyl-Histidinyl-Histidine [boundary] → Threonyl-Histidinyl-Histidine [extracellular] | several | - | - | -
Exchange of ThrIleArg | Threonyl-Isoleucyl-Arginine [extracellular] → Threonyl-Isoleucyl-Arginine [boundary] | several | - | - | -
Exchange of ThrIleArg (reversible) | Threonyl-Isoleucyl-Arginine [boundary] → Threonyl-Isoleucyl-Arginine [extracellular] | several | - | - | -
Exchange of ThrMetArg | Threonyl-Methionyl-Arginine [extracellular] → Threonyl-Methionyl-Arginine [boundary] | several | - | - | -
Exchange of ThrMetArg (reversible) | Threonyl-Methionyl-Arginine [boundary] → Threonyl-Methionyl-Arginine [extracellular] | several | - | - | -
Exchange of ThrPheArg | Threonyl-Phenylalanyl-Arginine [extracellular] → Threonyl-Phenylalanyl-Arginine [boundary] | several | - | - | -
Exchange of ThrPheArg (reversible) | Threonyl-Phenylalanyl-Arginine [boundary] → Threonyl-Phenylalanyl-Arginine [extracellular] | several | - | - | -
Exchange of ThrSerArg | Threonyl-Seryl-Arginine [extracellular] → Threonyl-Seryl-Arginine [boundary] | several | - | - | -
Exchange of ThrSerArg (reversible) | Threonyl-Seryl-Arginine [boundary] → Threonyl-Seryl-Arginine [extracellular] | several | - | - | -
Exchange of ThrThrArg | Threonyl-Threonyl-Arginine [extracellular] → Threonyl-Threonyl-Arginine [boundary] | several | - | - | -
Exchange of ThrThrArg (reversible) | Threonyl-Threonyl-Arginine [boundary] → Threonyl-Threonyl-Arginine [extracellular] | several | - | - | -
Exchange of ThrtyrMet | Threonyl-Tyrosyl-Methionine [extracellular] → Threonyl-Tyrosyl-Methionine [boundary] | several | - | - | -
Exchange of ThrtyrMet (reversible) | Threonyl-Tyrosyl-Methionine [boundary] → Threonyl-Tyrosyl-Methionine [extracellular] | several | - | - | -
Exchange of TrpAlaPro | Tryptophanyl-Alanyl-Proline [extracellular] → Tryptophanyl-Alanyl-Proline [boundary] | several | - | - | -
Exchange of TrpAlaPro (reversible) | Tryptophanyl-Alanyl-Proline [boundary] → Tryptophanyl-Alanyl-Proline [extracellular] | several | - | - | -
Exchange of TrpArgAla | Tryptophanyl-Arginyl-Alanine [extracellular] → Tryptophanyl-Arginyl-Alanine [boundary] | several | - | - | -
Exchange of TrpArgAla (reversible) | Tryptophanyl-Arginyl-Alanine [boundary] → Tryptophanyl-Arginyl-Alanine [extracellular] | several | - | - | -
Exchange of TrpAspAsp | Tryptophanyl-Aspartyl-Aspartate [extracellular] → Tryptophanyl-Aspartyl-Aspartate [boundary] | several | - | - | -
Exchange of TrpAspAsp (reversible) | Tryptophanyl-Aspartyl-Aspartate [boundary] → Tryptophanyl-Aspartyl-Aspartate [extracellular] | several | - | - | -
Exchange of TrpGlnGln | Tryptophanyl-Glutaminyl-Glutamine [extracellular] → Tryptophanyl-Glutaminyl-Glutamine [boundary] | several | - | - | -
Exchange of TrpGlnGln (reversible) | Tryptophanyl-Glutaminyl-Glutamine [boundary] → Tryptophanyl-Glutaminyl-Glutamine [extracellular] | several | - | - | -
Exchange of TrpGluGly | Tryptophanyl-Glutamyl-Glycine [extracellular] → Tryptophanyl-Glutamyl-Glycine [boundary] | several | - | - | -
Exchange of TrpGluGly (reversible) | Tryptophanyl-Glutamyl-Glycine [boundary] → Tryptophanyl-Glutamyl-Glycine [extracellular] | several | - | - | -
Exchange of TrpGluLeu | Tryptophanyl-Glutamyl-Leucine [extracellular] → Tryptophanyl-Glutamyl-Leucine [boundary] | several | - | - | -
Exchange of TrpGluLeu (reversible) | Tryptophanyl-Glutamyl-Leucine [boundary] → Tryptophanyl-Glutamyl-Leucine [extracellular] | several | - | - | -
Exchange of TrpGluPro | Tryptophanyl-Glutamyl-Proline [extracellular] → Tryptophanyl-Glutamyl-Proline [boundary] | several | - | - | -
Exchange of TrpGluPro (reversible) | Tryptophanyl-Glutamyl-Proline [boundary] → Tryptophanyl-Glutamyl-Proline [extracellular] | several | - | - | -
Exchange of TrpGlutyr | Tryptophanyl-Glutamyl-Tyrosine [extracellular] → Tryptophanyl-Glutamyl-Tyrosine [boundary] | several | - | - | -
Exchange of TrpGlutyr (reversible) | Tryptophanyl-Glutamyl-Tyrosine [boundary] → Tryptophanyl-Glutamyl-Tyrosine [extracellular] | several | - | - | -
Exchange of TrpGlyLeu | Tryptophanyl-Glycyl-Leucine [extracellular] → Tryptophanyl-Glycyl-Leucine [boundary] | several | - | - | -
Exchange of TrpGlyLeu (reversible) | Tryptophanyl-Glycyl-Leucine [boundary] → Tryptophanyl-Glycyl-Leucine [extracellular] | several | - | - | -
Exchange of TrpGlyPhe | Tryptophanyl-Glycyl-Phenylalanine [extracellular] → Tryptophanyl-Glycyl-Phenylalanine [boundary] | several | - | - | -
Exchange of TrpGlyPhe (reversible) | Tryptophanyl-Glycyl-Phenylalanine [boundary] → Tryptophanyl-Glycyl-Phenylalanine [extracellular] | several | - | - | -
Exchange of TrpGlyVal | Tryptophanyl-Glycyl-Valine [extracellular] → Tryptophanyl-Glycyl-Valine [boundary] | several | - | - | -
Exchange of TrpGlyVal (reversible) | Tryptophanyl-Glycyl-Valine [boundary] → Tryptophanyl-Glycyl-Valine [extracellular] | several | - | - | -
Exchange of TrpHisMet | Tryptophanyl-Histidyl-Methionine [extracellular] → Tryptophanyl-Histidyl-Methionine [boundary] | several | - | - | -
Exchange of TrpHisMet (reversible) | Tryptophanyl-Histidyl-Methionine [boundary] → Tryptophanyl-Histidyl-Methionine [extracellular] | several | - | - | -
Exchange of TrpIleLys | Tryptophanyl-Isoleucyl-Lysine [extracellular] → Tryptophanyl-Isoleucyl-Lysine [boundary] | several | - | - | -
Exchange of TrpIleLys (reversible) | Tryptophanyl-Isoleucyl-Lysine [boundary] → Tryptophanyl-Isoleucyl-Lysine [extracellular] | several | - | - | -
Exchange of TrpIleTrp | Tryptophanyl-Isoleucyl-Tryptophan [extracellular] → Tryptophanyl-Isoleucyl-Tryptophan [boundary] | several | - | - | -
Exchange of TrpIleTrp (reversible) | Tryptophanyl-Isoleucyl-Tryptophan [boundary] → Tryptophanyl-Isoleucyl-Tryptophan [extracellular] | several | - | - | -
Exchange of TrpLeuVal | Tryptophanyl-Leucyl-Valine [extracellular] → Tryptophanyl-Leucyl-Valine [boundary] | several | - | - | -
Exchange of TrpLeuVal (reversible) | Tryptophanyl-Leucyl-Valine [boundary] → Tryptophanyl-Leucyl-Valine [extracellular] | several | - | - | -
Exchange of TrpLys | Tryptophanyl-Lysine [extracellular] → Tryptophanyl-Lysine [boundary] | several | - | - | -
Exchange of TrpLys (reversible) | Tryptophanyl-Lysine [boundary] → Tryptophanyl-Lysine [extracellular] | several | - | - | -
Exchange of TrpMetArg | Tryptophanyl-Methionyl-Arginine [extracellular] → Tryptophanyl-Methionyl-Arginine [boundary] | several | - | - | -
Exchange of TrpMetArg (reversible) | Tryptophanyl-Methionyl-Arginine [boundary] → Tryptophanyl-Methionyl-Arginine [extracellular] | several | - | - | -
Exchange of TrpMetVal | Tryptophanyl-Methionyl-Valine [extracellular] → Tryptophanyl-Methionyl-Valine [boundary] | several | - | - | -
Exchange of TrpMetVal (reversible) | Tryptophanyl-Methionyl-Valine [boundary] → Tryptophanyl-Methionyl-Valine [extracellular] | several | - | - | -
Exchange of TrpPhe | Tryptophanyl-Phenylalanine [extracellular] → Tryptophanyl-Phenylalanine [boundary] | several | - | - | -
Exchange of TrpPhe (reversible) | Tryptophanyl-Phenylalanine [boundary] → Tryptophanyl-Phenylalanine [extracellular] | several | - | - | -
Exchange of TrpProGly | Tryptophanyl-Prolyl-Glycine [extracellular] → Tryptophanyl-Prolyl-Glycine [boundary] | several | - | - | -
Exchange of TrpProGly (reversible) | Tryptophanyl-Prolyl-Glycine [boundary] → Tryptophanyl-Prolyl-Glycine [extracellular] | several | - | - | -
Exchange of TrpProLeu | Tryptophanyl-Prolyl-Leucine [extracellular] → Tryptophanyl-Prolyl-Leucine [boundary] | several | - | - | -
Exchange of TrpProLeu (reversible) | Tryptophanyl-Prolyl-Leucine [boundary] → Tryptophanyl-Prolyl-Leucine [extracellular] | several | - | - | -
Exchange of TrpProVal | Tryptophanyl-Prolyl-Valine [extracellular] → Tryptophanyl-Prolyl-Valine [boundary] | several | - | - | -
Exchange of TrpProVal (reversible) | Tryptophanyl-Prolyl-Valine [boundary] → Tryptophanyl-Prolyl-Valine [extracellular] | several | - | - | -
Exchange of TrpSertyr | Tryptophanyl-Seryl-Tyrosine [extracellular] → Tryptophanyl-Seryl-Tyrosine [boundary] | several | - | - | -
Exchange of TrpSertyr (reversible) | Tryptophanyl-Seryl-Tyrosine [boundary] → Tryptophanyl-Seryl-Tyrosine [extracellular] | several | - | - | -
Exchange of TrpThrGlu | Tryptophanyl-Threonyl-Glutamate [extracellular] → Tryptophanyl-Threonyl-Glutamate [boundary] | several | - | - | -
Exchange of TrpThrGlu (reversible) | Tryptophanyl-Threonyl-Glutamate [boundary] → Tryptophanyl-Threonyl-Glutamate [extracellular] | several | - | - | -
Exchange of TrpThrIle | Tryptophanyl-Threonyl-Isoleucine [extracellular] → Tryptophanyl-Threonyl-Isoleucine [boundary] | several | - | - | -
Exchange of TrpThrIle (reversible) | Tryptophanyl-Threonyl-Isoleucine [boundary] → Tryptophanyl-Threonyl-Isoleucine [extracellular] | several | - | - | -
Exchange of TrpThrtyr | Tryptophanyl-Threonyl-Tyrosine [extracellular] → Tryptophanyl-Threonyl-Tyrosine [boundary] | several | - | - | -
Exchange of TrpThrtyr (reversible) | Tryptophanyl-Threonyl-Tyrosine [boundary] → Tryptophanyl-Threonyl-Tyrosine [extracellular] | several | - | - | -
Exchange of TrptyrGln | Tryptophanyl-Tyrosyl-Glutamine [extracellular] → Tryptophanyl-Tyrosyl-Glutamine [boundary] | several | - | - | -
Exchange of TrptyrGln (reversible) | Tryptophanyl-Tyrosyl-Glutamine [boundary] → Tryptophanyl-Tyrosyl-Glutamine [extracellular] | several | - | - | -
Exchange of Trptyrtyr | Tryptophanyl-Tyrosyl-Tyrosine [extracellular] → Tryptophanyl-Tyrosyl-Tyrosine [boundary] | several | - | - | -
Exchange of Trptyrtyr (reversible) | Tryptophanyl-Tyrosyl-Tyrosine [boundary] → Tryptophanyl-Tyrosyl-Tyrosine [extracellular] | several | - | - | -
Exchange of TrpValAsp | Tryptophanyl-Valyl-Aspartate [extracellular] → Tryptophanyl-Valyl-Aspartate [boundary] | several | - | - | -
Exchange of TrpValAsp (reversible) | Tryptophanyl-Valyl-Aspartate [boundary] → Tryptophanyl-Valyl-Aspartate [extracellular] | several | - | - | -
Exchange of TyrAla | Tyrosyl-Alanine [extracellular] → Tyrosyl-Alanine [boundary] | several | - | - | -
Exchange of TyrAla (reversible) | Tyrosyl-Alanine [boundary] → Tyrosyl-Alanine [extracellular] | several | - | - | -
Exchange of TyrAlaPhe | Tyrosyl-Alaninyl-Phenylalanine [extracellular] → Tyrosyl-Alaninyl-Phenylalanine [boundary] | several | - | - | -
Exchange of TyrAlaPhe (reversible) | Tyrosyl-Alaninyl-Phenylalanine [boundary] → Tyrosyl-Alaninyl-Phenylalanine [extracellular] | several | - | - | -
Exchange of TyrArgGlu | Tyrosyl-Arginyl-Glutamate [extracellular] → Tyrosyl-Arginyl-Glutamate [boundary] | several | - | - | -
Exchange of TyrArgGlu (reversible) | Tyrosyl-Arginyl-Glutamate [boundary] → Tyrosyl-Arginyl-Glutamate [extracellular] | several | - | - | -
Exchange of TyrArgSer | Tyrosyl-Arginyl-Serine [extracellular] → Tyrosyl-Arginyl-Serine [boundary] | several | - | - | -
Exchange of TyrArgSer (reversible) | Tyrosyl-Arginyl-Serine [boundary] → Tyrosyl-Arginyl-Serine [extracellular] | several | - | - | -
Exchange of TyrAspArg | Tyrosyl-Aspartyl-Arginine [extracellular] → Tyrosyl-Aspartyl-Arginine [boundary] | several | - | - | -
Exchange of TyrAspArg (reversible) | Tyrosyl-Aspartyl-Arginine [boundary] → Tyrosyl-Aspartyl-Arginine [extracellular] | several | - | - | -
Exchange of TyrCysGly | Tyrosyl-Cysteinyl-Glycine [extracellular] → Tyrosyl-Cysteinyl-Glycine [boundary] | several | - | - | -
Exchange of TyrCysGly (reversible) | Tyrosyl-Cysteinyl-Glycine [boundary] → Tyrosyl-Cysteinyl-Glycine [extracellular] | several | - | - | -
Exchange of TyrCysThr | Tyrosyl-Cysteinyl-Threonine [extracellular] → Tyrosyl-Cysteinyl-Threonine [boundary] | several | - | - | -
Exchange of TyrCysThr (reversible) | Tyrosyl-Cysteinyl-Threonine [boundary] → Tyrosyl-Cysteinyl-Threonine [extracellular] | several | - | - | -
Exchange of TyrGlu | Tyrosyl-Glutamate [extracellular] → Tyrosyl-Glutamate [boundary] | several | - | - | -
Exchange of TyrGlu (reversible) | Tyrosyl-Glutamate [boundary] → Tyrosyl-Glutamate [extracellular] | several | - | - | -
Exchange of TyrLeuArg | Tyrosyl-Leucyl-Arginine [extracellular] → Tyrosyl-Leucyl-Arginine [boundary] | several | - | - | -
Exchange of TyrLeuArg (reversible) | Tyrosyl-Leucyl-Arginine [boundary] → Tyrosyl-Leucyl-Arginine [extracellular] | several | - | - | -
Exchange of TyrPhetyr | Tyrosyl-Phenylalanyl-Tyrosine [extracellular] → Tyrosyl-Phenylalanyl-Tyrosine [boundary] | several | - | - | -
Exchange of TyrPhetyr (reversible) | Tyrosyl-Phenylalanyl-Tyrosine [boundary] → Tyrosyl-Phenylalanyl-Tyrosine [extracellular] | several | - | - | -
Exchange of TyrThr | Tyrosyl-Threonine [extracellular] → Tyrosyl-Threonine [boundary] | several | - | - | -
Exchange of TyrThr (reversible) | Tyrosyl-Threonine [boundary] → Tyrosyl-Threonine [extracellular] | several | - | - | -
Exchange of TyrTrpPhe | Tyrosyl-Tryptophanyl-Phenylalanine [extracellular] → Tyrosyl-Tryptophanyl-Phenylalanine [boundary] | several | - | - | -
Exchange of TyrTrpPhe (reversible) | Tyrosyl-Tryptophanyl-Phenylalanine [boundary] → Tyrosyl-Tryptophanyl-Phenylalanine [extracellular] | several | - | - | -
Exchange of Tyrtyr | Tyrosyl-Tyrosine [extracellular] → Tyrosyl-Tyrosine [boundary] | several | - | - | -
Exchange of Tyrtyr (reversible) | Tyrosyl-Tyrosine [boundary] → Tyrosyl-Tyrosine [extracellular] | several | - | - | -
Exchange of TyrValMet | Tyrosyl-Valyl-Methionine [extracellular] → Tyrosyl-Valyl-Methionine [boundary] | several | - | - | -
Exchange of TyrValMet (reversible) | Tyrosyl-Valyl-Methionine [boundary] → Tyrosyl-Valyl-Methionine [extracellular] | several | - | - | -
Exchange of ValArgGly | Valyl-Arginyl-Glycine [extracellular] → Valyl-Arginyl-Glycine [boundary] | several | - | - | -
Exchange of ValArgGly (reversible) | Valyl-Arginyl-Glycine [boundary] → Valyl-Arginyl-Glycine [extracellular] | several | - | - | -
Exchange of ValHisAsn | Valyl-Histidyl-Asparagine [extracellular] → Valyl-Histidyl-Asparagine [boundary] | several | - | - | -
Exchange of ValHisAsn (reversible) | Valyl-Histidyl-Asparagine [boundary] → Valyl-Histidyl-Asparagine [extracellular] | several | - | - | -
Exchange of ValLeuPhe | Valyl-Leucyl-Phenylalanine [extracellular] → Valyl-Leucyl-Phenylalanine [boundary] | several | - | - | -
Exchange of ValLeuPhe (reversible) | Valyl-Leucyl-Phenylalanine [boundary] → Valyl-Leucyl-Phenylalanine [extracellular] | several | - | - | -
Exchange of ValLystyr | Valyl-Lysyl-Tyrosine [extracellular] → Valyl-Lysyl-Tyrosine [boundary] | several | - | - | -
Exchange of ValLystyr (reversible) | Valyl-Lysyl-Tyrosine [boundary] → Valyl-Lysyl-Tyrosine [extracellular] | several | - | - | -
Exchange of ValPheArg | Valyl-Phenylalanyl-Arginine [extracellular] → Valyl-Phenylalanyl-Arginine [boundary] | several | - | - | -
Exchange of ValPheArg (reversible) | Valyl-Phenylalanyl-Arginine [boundary] → Valyl-Phenylalanyl-Arginine [extracellular] | several | - | - | -
Exchange of ValProTrp | Valyl-Prolyl-Tryptophan [extracellular] → Valyl-Prolyl-Tryptophan [boundary] | several | - | - | -
Exchange of ValProTrp (reversible) | Valyl-Prolyl-Tryptophan [boundary] → Valyl-Prolyl-Tryptophan [extracellular] | several | - | - | -
Exchange of ValSerArg | Valyl-Seryl-Arginine [extracellular] → Valyl-Seryl-Arginine [boundary] | several | - | - | -
Exchange of ValSerArg (reversible) | Valyl-Seryl-Arginine [boundary] → Valyl-Seryl-Arginine [extracellular] | several | - | - | -
Exchange of ValTrpPhe | Valyl-Tryptophanyl-Phenylalanine [extracellular] → Valyl-Tryptophanyl-Phenylalanine [boundary] | several | - | - | -
Exchange of ValTrpPhe (reversible) | Valyl-Tryptophanyl-Phenylalanine [boundary] → Valyl-Tryptophanyl-Phenylalanine [extracellular] | several | - | - | -
Exchange of ValTrpVal | Valyl-Tryptophanyl-Valine [extracellular] → Valyl-Tryptophanyl-Valine [boundary] | several | - | - | -
Exchange of ValTrpVal (reversible) | Valyl-Tryptophanyl-Valine [boundary] → Valyl-Tryptophanyl-Valine [extracellular] | several | - | - | -
Exchange of ValVal | Valyl-Valine [extracellular] → Valyl-Valine [boundary] | several | - | - | -
Exchange of ValVal (reversible) | Valyl-Valine [boundary] → Valyl-Valine [extracellular] | several | - | - | -
Exchange of TrpGlyAsp | Tryptophanyl-Glycyl-Aspartate [extracellular] → Tryptophanyl-Glycyl-Aspartate [boundary] | several | - | - | -
Exchange of TrpGlyAsp (reversible) | Tryptophanyl-Glycyl-Aspartate [boundary] → Tryptophanyl-Glycyl-Aspartate [extracellular] | several | - | - | -
Exchange of Sphingomyelin | SM pool [extracellular] → SM pool [boundary] | several | - | - | -
Exchange of Sphingomyelin (reversible) | SM pool [boundary] → SM pool [extracellular] | several | - | - | -
Exchange of N-Acetylgalactosamine | N-acetylgalactosamine [extracellular] → N-acetylgalactosamine [boundary] | several | - | - | -
Exchange of N-Acetylgalactosamine  (reversible) | N-acetylgalactosamine [boundary] → N-acetylgalactosamine [extracellular] | several | - | - | -
Exchange of N-Acetylneuraminate | N-acetylneuraminate [extracellular] → N-acetylneuraminate [boundary] | several | - | - | -
Exchange of N-Acetylneuraminate  (reversible) | N-acetylneuraminate [boundary] → N-acetylneuraminate [extracellular] | several | - | - | -
Exchange of Phosphatidate | phosphatidate-LD-TAG pool [extracellular] → phosphatidate-LD-TAG pool [boundary] | several | - | - | -
Exchange of Phosphatidate (reversible) | phosphatidate-LD-TAG pool [boundary] → phosphatidate-LD-TAG pool [extracellular] | several | - | - | -
Exchange of Phosphorylase-Limit Dextrin | glycogenin G4G4 [extracellular] → glycogenin G4G4 [boundary] | several | - | - | -
Exchange of Phosphorylase-Limit Dextrin (reversible) | glycogenin G4G4 [boundary] → glycogenin G4G4 [extracellular] | several | - | - | -
Exchange of 2-Oxobutanoate | 2-oxobutyrate [extracellular] → 2-oxobutyrate [boundary] | several | - | - | -
Exchange of 2-Oxobutanoate (reversible) | 2-oxobutyrate [boundary] → 2-oxobutyrate [extracellular] | several | - | - | -
Exchange of Glycylleucine | Glycylleucine [extracellular] → Glycylleucine [boundary] | several | - | - | -
Exchange of Glycylleucine  (reversible) | Glycylleucine [boundary] → Glycylleucine [extracellular] | several | - | - | -
Exchange of Glycylphenylalaine | Glycyl-Phenylalanine [extracellular] → Glycyl-Phenylalanine [boundary] | several | - | - | -
Exchange of Glycylphenylalaine (reversible) | Glycyl-Phenylalanine [boundary] → Glycyl-Phenylalanine [extracellular] | several | - | - | -
Exchange of Glypro | Glycylproline [extracellular] → Glycylproline [boundary] | several | - | - | -
Exchange of Glypro (reversible) | Glycylproline [boundary] → Glycylproline [extracellular] | several | - | - | -
Exchange of 1, 4-Butanediammonium | putrescine [extracellular] → putrescine [boundary] | several | - | - | -
Exchange of 1, 4-Butanediammonium (reversible) | putrescine [boundary] → putrescine [extracellular] | several | - | - | -
Exchange of Spermidine | spermidine [extracellular] → spermidine [boundary] | several | - | - | -
Exchange of Spermidine (reversible) | spermidine [boundary] → spermidine [extracellular] | several | - | - | -
Exchange of Phenylpyruvate | phenylpyruvate [extracellular] → phenylpyruvate [boundary] | several | - | - | -
Exchange of Phenylpyruvate (reversible) | phenylpyruvate [boundary] → phenylpyruvate [extracellular] | several | - | - | -
2-Hydroxyphenylacetate | 2-hydroxyphenylacetate [extracellular] → 2-hydroxyphenylacetate [boundary] | several | - | - | -
2-Hydroxyphenylacetate (reversible) | 2-hydroxyphenylacetate [boundary] → 2-hydroxyphenylacetate [extracellular] | several | - | - | -
Exchange of Trans-4-Coumarate | 4-coumarate [extracellular] → 4-coumarate [boundary] | several | - | - | -
Exchange of Trans-4-Coumarate (reversible) | 4-coumarate [boundary] → 4-coumarate [extracellular] | several | - | - | -
Exchange of Androst-4-Ene-3, 17-Dione | 4-androstene-3,17-dione [extracellular] → 4-androstene-3,17-dione [boundary] | several | - | - | -
Exchange of Androst-4-Ene-3, 17-Dione (reversible) | 4-androstene-3,17-dione [boundary] → 4-androstene-3,17-dione [extracellular] | several | - | - | -
Exchange of 16Alpha-Hydroxydehydroepiandrosterone | 16alpha-hydroxydehydroepiandrosterone [extracellular] → 16alpha-hydroxydehydroepiandrosterone [boundary] | several | - | - | -
Exchange of 16Alpha-Hydroxydehydroepiandrosterone (reversible) | 16alpha-hydroxydehydroepiandrosterone [boundary] → 16alpha-hydroxydehydroepiandrosterone [extracellular] | several | - | - | -
Exchange of 5Alpha-Androstane-3, 17-Dione | 5alpha-androstane-3,17-dione [extracellular] → 5alpha-androstane-3,17-dione [boundary] | several | - | - | -
Exchange of 5Alpha-Androstane-3, 17-Dione (reversible) | 5alpha-androstane-3,17-dione [boundary] → 5alpha-androstane-3,17-dione [extracellular] | several | - | - | -
Exchange of 5Alpha-Androstane-3Alpha, 17Beta-Diol | 5alpha-androstane-3alpha,17beta-diol [extracellular] → 5alpha-androstane-3alpha,17beta-diol [boundary] | several | - | - | -
Exchange of 5Alpha-Androstane-3Alpha, 17Beta-Diol (reversible) | 5alpha-androstane-3alpha,17beta-diol [boundary] → 5alpha-androstane-3alpha,17beta-diol [extracellular] | several | - | - | -
Exchange of 2-Hydroxyestradiol-17Beta | 2-hydroxyestradiol-17beta [extracellular] → 2-hydroxyestradiol-17beta [boundary] | several | - | - | -
Exchange of 2-Hydroxyestradiol-17Beta (reversible) | 2-hydroxyestradiol-17beta [boundary] → 2-hydroxyestradiol-17beta [extracellular] | several | - | - | -
Exchange of 2-Methoxyestrone | 2-methoxyestrone [extracellular] → 2-methoxyestrone [boundary] | several | - | - | -
Exchange of 2-Methoxyestrone (reversible) | 2-methoxyestrone [boundary] → 2-methoxyestrone [extracellular] | several | - | - | -
Exchange of 2-Methoxyestradiol-17Beta | 2-methoxyestradiol-17beta [extracellular] → 2-methoxyestradiol-17beta [boundary] | several | - | - | -
Exchange of 2-Methoxyestradiol-17Beta (reversible) | 2-methoxyestradiol-17beta [boundary] → 2-methoxyestradiol-17beta [extracellular] | several | - | - | -
Exchange of 21-Hydroxyallopregnanolone | 21-hydroxyallopregnanolone [extracellular] → 21-hydroxyallopregnanolone [boundary] | several | - | - | -
Exchange of 21-Hydroxyallopregnanolone (reversible) | 21-hydroxyallopregnanolone [boundary] → 21-hydroxyallopregnanolone [extracellular] | several | - | - | -
Exchange of 11-Deoxycortisol | 11-deoxycortisol [extracellular] → 11-deoxycortisol [boundary] | several | - | - | -
Exchange of 11-Deoxycortisol (reversible) | 11-deoxycortisol [boundary] → 11-deoxycortisol [extracellular] | several | - | - | -
Exchange of 11-Deoxycorticosterone | 11-deoxycorticosterone [extracellular] → 11-deoxycorticosterone [boundary] | several | - | - | -
Exchange of 11-Deoxycorticosterone (reversible) | 11-deoxycorticosterone [boundary] → 11-deoxycorticosterone [extracellular] | several | - | - | -
Exchange of Pregnenolone | pregnenolone [extracellular] → pregnenolone [boundary] | several | - | - | -
Exchange of Pregnenolone (reversible) | pregnenolone [boundary] → pregnenolone [extracellular] | several | - | - | -
Exchange of Allopregnanolone | allopregnanolone [extracellular] → allopregnanolone [boundary] | several | - | - | -
Exchange of Allopregnanolone (reversible) | allopregnanolone [boundary] → allopregnanolone [extracellular] | several | - | - | -
Exchange of 17Alpha-Hydroxyprogesterone | 17alpha-hydroxyprogesterone [extracellular] → 17alpha-hydroxyprogesterone [boundary] | several | - | - | -
Exchange of 17Alpha-Hydroxyprogesterone (reversible) | 17alpha-hydroxyprogesterone [boundary] → 17alpha-hydroxyprogesterone [extracellular] | several | - | - | -
Exchange of 17Alpha-Hydroxypregnenolone | 17alpha-hydroxypregnenolone [extracellular] → 17alpha-hydroxypregnenolone [boundary] | several | - | - | -
Exchange of 17Alpha-Hydroxypregnenolone (reversible) | 17alpha-hydroxypregnenolone [boundary] → 17alpha-hydroxypregnenolone [extracellular] | several | - | - | -
Exchange of 5Alpha-Pregnane-3, 20-Dione | 5alpha-pregnane-3,20-dione [extracellular] → 5alpha-pregnane-3,20-dione [boundary] | several | - | - | -

Subsystem: Exchange/demand reactions